# Threonine Biosynthesis (PW409825)

Organism: Brevundimonas bacteroides DSM 4726
Category: Metabolic
Propagated by homology from PW000817

## Summary
The biosynthesis of threonine starts with oxalacetic acid interacting with an L-glutamic acid through an aspartate aminotransferase resulting in a oxoglutaric acid and an L-aspartic acid. The latter compound is then phosphorylated by an ATP driven Aspartate kinase resulting in an a release of an ADP and an L-aspartyl-4-phosphate. L-aspartyl-4-phosphate then interacts with a hydrogen ion through an NADPH driven aspartate semialdehyde dehydrogenase resulting in the release of a phosphate, an NADP and a L-aspartate-semialdehyde. The latter compound interacts with a hydrogen ion through a NADPH driven aspartate kinase / homoserine dehydrogenase resulting in the release of an NADP and a L-homoserine. L-homoserine is phosphorylated through an ATP driven homoserine kinase resulting in the release of an ADP, a hydrogen ion and a O-phosphohomoserine. O-phosphohomoserine then interacts with a water molecule and threonine synthase resulting in the release of a phosphate and an L-threonine.